Pathway: Cyanoamino acid metabolism - Bifidobacterium breve S27
KEGG pathway bbrs00460
Organism: Bifidobacterium breve S27 (Prokaryotes > Bacteria > Actinomycetota > Bifidobacterium)
Genes are placed on KEGG's reference pathway by orthology. The organism may not use every step.
Class: Metabolism > Metabolism of other amino acids

[Reactions]
- Dhurrin => (S)-4-Hydroxymandelonitrile. Dhurrin + H2O <=> (S)-4-Hydroxymandelonitrile + beta-D-Glucose (R10035, EC 3.2.1.21). Catalysed by beta-glucosidase: BS27_1163, bgl2 (BS27_1466), bgl4 (BS27_1894), bgl5 (BS27_1898); beta-glucosidase: cldC (BS27_0123), bgl3 (BS27_1642).
- Prunasin => Mandelonitrile. Prunasin + H2O <=> Mandelonitrile + D-Glucose (R02558, EC 3.2.1.21). Catalysed by beta-glucosidase: BS27_1163, bgl2, bgl4, bgl5; beta-glucosidase: cldC, bgl3.
- Amygdalin => Prunasin. Prunasin + D-Glucose <=> Amygdalin + H2O (R02985, EC 3.2.1.21). Catalysed by beta-glucosidase: BS27_1163, bgl2, bgl4, bgl5; beta-glucosidase: cldC, bgl3.
- Lotaustralin => (2R)-2-Hydroxy-2-methylbutanenitrile. Lotaustralin + H2O <=> (2R)-2-Hydroxy-2-methylbutanenitrile + beta-D-Glucose (R10039, EC 3.2.1.21). Catalysed by beta-glucosidase: BS27_1163, bgl2, bgl4, bgl5; beta-glucosidase: cldC, bgl3.
- Linamarin => Acetone cyanohydrin. Linamarin + H2O <=> Acetone cyanohydrin + beta-D-Glucose (R10040, EC 3.2.1.21). Catalysed by beta-glucosidase: BS27_1163, bgl2, bgl4, bgl5; beta-glucosidase: cldC, bgl3.
